SRR9274899.asm1 (Gibbons-Lab/2021_microbiome_course_data): Alternate Carbon, Levulinate Metabolism
Organism: an organism or community that the file does not name
7 reactions and 2 genes.
The model file names no subsystems; reactions are grouped by the subsystem or pathway that their identifiers have in BiGG, VMH, KEGG or MetaCyc, so a group may be only a fragment of its pathway.

- 4 Oxopentanoate + ATP + CoA => 4 Oxopentanoyl CoA + AMP + Diphosphate in the cytosol. Levulinate CoA ligase, encoded by k141_15_38.
- 4 Oxopentanoyl CoA + H+ + NADH => 4 Hydroxypentanoyl CoA + NAD+ in the cytosol. 4 Oxopentanoyl CoA 4 dehydrogenase (NAD), encoded by k141_15_172.
- 4 Hydroxypentanoyl CoA + ATP => 4 Phosphooxypentanoyl CoA + ADP + H+ in the cytosol. 4 Hydroxypentanoyl CoA kinase, no gene assigned.
- 4 Phosphooxypentanoyl CoA => 3 Pentenoyl CoA + Phosphate in the cytosol. 4 (Phosphooxy pentanoyl CoA mutase, no gene assigned.
- 3 Pentenoyl CoA <=> 2 Pentenoyl CoA in the cytosol. 4 (Phosphooxy pentanoyl CoA mutase, no gene assigned.
- 2 Pentenoyl CoA + H2O => 3-Hydroxypentoyl-CoA in the cytosol. 4 (Phosphooxy pentanoyl CoA mutase, no gene assigned.
- 4 Oxopentanoyl CoA + H+ + NADPH => 4 Hydroxypentanoyl CoA + NADP+ in the cytosol. 4 Oxopentanoyl CoA 4 dehydrogenase (NADP), encoded by k141_15_172.